Core_model_1_0_0_alpha (Toepfer-Lab/C3-C4_spectrum): purine nucleobases degradation I (anaerobic)
Organism: an organism or community that the file does not name
4 reactions.

1. 1.2.1.2-RXN:NIL (1.2.1.2_RXN_m)
   NAD + Formate → CARBON-DIOXIDE + NADH  (mitochondrion)

2. 1.2.1.2-RXN:NIL (1.2.1.2_RXN_p)
   NAD + Formate → CARBON-DIOXIDE + NADH  (plastid)

3. FORMATETHFLIG-RXN:Formate--tetrahydrofolate ligase (FORMATETHFLIG_RXN_p), EC 6.3.4.3
   Formate [plastid] + Tetrahydrofolate [plastid] + ATP [plastid] → Pi [cytoplasm] + ADP [plastid] + 10-FORMYL-THF [plastid]

4. METHENYLTHFCYCLOHYDRO-RXN:Methenyltetrahydrofolate cyclohydrolase (METHENYLTHFCYCLOHYDRO_RXN_c), EC 3.5.4.9
   5-10-METHENYL-THF + H2O → H+ + 10-FORMYL-THF  (cytoplasm)